Histidine metabolism in Lacticaseibacillus rhamnosus
Subsystem of Lactobacillus rhamnosus strain 699_LRHA (Tjmoutinho/Lactobacillus), a genome-scale metabolic model of Lacticaseibacillus rhamnosus. It holds 15 reactions and 15 genes.
The model file names no subsystems; reactions are grouped by the subsystem or pathway that their identifiers have in BiGG, VMH, KEGG or MetaCyc, so a group may be only a fragment of its pathway.

reaction | equation | compartment | EC | gene rule | PMID
5-Amino-2-oxopentanoate:2-oxoglutarate aminotransferase | 2-Oxoglutarate + L-histidinol-phosphate ⇌ L-Glutamate + imidazole acetol-phosphate | cytosol | 2.6.1.9 | 47715__SBML_DOTmSBML_DOT__peg_._2449 or 47715__SBML_DOTmSBML_DOT__peg_._2459 | -
N-Formyl-L-glutamate amidohydrolase | H2O + N-Formyl-L-glutamate ⇌ L-Glutamate + Formate | cytosol | 3.5.1.68 | 47715__SBML_DOTmSBML_DOT__peg_._2338 | -
N-Formimino-L-glutamate formiminohydrolase | L-Glutamate + Formamide → H2O + N-Formimino-L-glutamate | cytosol | 3.5.3.8 | 47715__SBML_DOTmSBML_DOT__peg_._132 | -
5-Formiminotetrahydrofolate:L-glutamate N-formiminotransferase | L-Glutamate + 5-Formiminotetrahydrofolate ⇌ Tetrahydrofolate + N-Formimino-L-glutamate | cytosol | 2.1.2.5 | 47715__SBML_DOTmSBML_DOT__peg_._2850 | -
N-Formyl-L-aspartate amidohydrolase | H2O + N-Formyl-L-aspartate ⇌ L-Aspartate + Formate | cytosol | 3.5.1.15, 3.5.1.8 | 47715__SBML_DOTmSBML_DOT__peg_._1971 | -
1-(5-phospho-D-ribosyl)-ATP:diphosphate phospho-alpha-D-ribosyl-transferase | ATP + PRPP → PPi + H+ + Phosphoribosyl-ATP | cytosol | 2.4.2.17 | 47715__SBML_DOTmSBML_DOT__peg_._2458 | -
Phosphoribosyl-ATP pyrophosphohydrolase | H2O + Phosphoribosyl-ATP → PPi + 2 H+ + Phosphoribosyl-AMP | cytosol | 3.6.1.31 | (47715__SBML_DOTmSBML_DOT__peg_._2450 or 47715__SBML_DOTmSBML_DOT__peg_._2451) and 47715__SBML_DOTmSBML_DOT__peg_._2451 | -
1-(5-phospho-D-ribosyl)-AMP 1,6-hydrolase | H2O + Phosphoribosyl-AMP ⇌ phosphoribosylformiminoaicar-phosphate | cytosol | 3.5.4.19 | (47715__SBML_DOTmSBML_DOT__peg_._2450 or 47715__SBML_DOTmSBML_DOT__peg_._2451) and 47715__SBML_DOTmSBML_DOT__peg_._2451 | -
N-(5'-Phospho-D-ribosylformimino)-5-amino-1- (5''-phospho-D-ribosyl)-4-imidazolecarboxamide ketol-isomerase | H+ + phosphoribosylformiminoaicar-phosphate ⇌ phosphoribulosylformimino-AICAR-phosphate | cytosol | 5.3.1.16 | 47715__SBML_DOTmSBML_DOT__peg_._2453 | -
Imidazole-glycerol-3-phosphate synthase | L-Glutamine + phosphoribulosylformimino-AICAR-phosphate → L-Glutamate + 2 H+ + D-erythro-imidazol-glycerol-phosphate + AICAR | cytosol | 2.4.2.-, 4.1.3.-, 4.3.2.10 | 47715__SBML_DOTmSBML_DOT__peg_._2452 | -
D-erythro-1-(Imidazol-4-yl)glycerol 3-phosphate hydro-lyase | D-erythro-imidazol-glycerol-phosphate → H2O + imidazole acetol-phosphate | cytosol | 4.2.1.19 | 47715__SBML_DOTmSBML_DOT__peg_._2455 | -
L-Histidinol-phosphate phosphohydrolase | H2O + L-histidinol-phosphate → Phosphate + L-Histidinol | cytosol | 3.1.3.15 | 47715__SBML_DOTmSBML_DOT__peg_._1588 | -
L-Histidinol:NAD+ oxidoreductase | NAD + L-Histidinol ⇌ NADH + H+ + L-Histidinal | cytosol | 1.1.1.23 | 47715__SBML_DOTmSBML_DOT__peg_._2456 or 47715__SBML_DOTmSBML_DOT__peg_._2456 | -
L-Histidinal:NAD+ oxidoreductase | H2O + NAD + L-Histidinal → NADH + 2 H+ + L-Histidine | cytosol | 1.1.1.23 | 47715__SBML_DOTmSBML_DOT__peg_._2456 or 47715__SBML_DOTmSBML_DOT__peg_._2456 | -
beta-Alanyl-N(pai)-methyl-L-histidine hydrolase | H2O + Anserine ⇌ beta-Alanine + 1-Methylhistidine | cytosol | 3.4.13.20, 3.4.13.5 | 47715__SBML_DOTmSBML_DOT__peg_._2773 | -

Genes: 47715__SBML_DOTmSBML_DOT__peg_._2449, 47715__SBML_DOTmSBML_DOT__peg_._2459, 47715__SBML_DOTmSBML_DOT__peg_._2458, 47715__SBML_DOTmSBML_DOT__peg_._1588, 47715__SBML_DOTmSBML_DOT__peg_._2456, 47715__SBML_DOTmSBML_DOT__peg_._2338, 47715__SBML_DOTmSBML_DOT__peg_._2450, 47715__SBML_DOTmSBML_DOT__peg_._2451, 47715__SBML_DOTmSBML_DOT__peg_._2773, 47715__SBML_DOTmSBML_DOT__peg_._2453, 47715__SBML_DOTmSBML_DOT__peg_._1971, 47715__SBML_DOTmSBML_DOT__peg_._2452, 47715__SBML_DOTmSBML_DOT__peg_._132, 47715__SBML_DOTmSBML_DOT__peg_._2455, 47715__SBML_DOTmSBML_DOT__peg_._2850